One subsystem of AGORA2 Enterobacter hormaechei YT2, a genome-scale metabolic model of Enterobacter hormaechei YT2, version 2.01: 13 reactions and 13 genes.

reaction | equation | compartment | EC | gene rule | PMID
adenylsuccinate lyase | N6-(1,2-Dicarboxyethyl)-AMP <=> AMP + Fumarate | cytosol | 4.3.2.2 | 1259823.3.peg.2985 | -
adenylosuccinate lyase | (S)-2-[5-Amino-1-(5-phospho-D-ribosyl)imidazole-4-carboxamido]succinate <=> 5-Amino-1-(5-Phospho-D-ribosyl)imidazole-4-carboxamide + Fumarate | cytosol | 4.3.2.2 | 1259823.3.peg.2985 | -
Phosphoribosylaminoimidazolecarboxamide Formyltransferase | 10-Formyltetrahydrofolate + 5-Amino-1-(5-Phospho-D-ribosyl)imidazole-4-carboxamide <=> 5-Formamido-1-(5-phospho-D-ribosyl)imidazole-4-carboxamide + 5,6,7,8-Tetrahydrofolate | cytosol | 2.1.2.3 | 1259823.3.2656_12.peg | -
IMP Cyclohydrolase | H2O + IMP <=> 5-Formamido-1-(5-phospho-D-ribosyl)imidazole-4-carboxamide | cytosol | 2.1.2.3, 3.5.4.10 | 1259823.3.2656_12.peg | -
Glutamine Phosphoribosyldiphosphate Amidotransferase | L-glutamine + H2O + 5-Phospho-alpha-D-ribose 1-diphosphate => L-glutamate + Diphosphate + 5-Phospho-beta-D-ribosylamine | cytosol | 2.4.2.14 | 1259823.3.754.peg | -
phosphoribosylglycinamide synthetase | ATP + Glycine + 5-Phospho-beta-D-ribosylamine => ADP + N1-(5-Phospho-D-ribosyl)glycinamide + H+ + phosphate | cytosol | 6.3.4.13 | 1259823.3.2657.peg | -
phosphoribosylglycinamide formyltransferase, irreversible | 10-Formyltetrahydrofolate + N1-(5-Phospho-D-ribosyl)glycinamide => N2-Formyl-N1-(5-phospho-D-ribosyl)glycinamide + H+ + 5,6,7,8-Tetrahydrofolate | cytosol | 2.1.2.2 | 1259823.3.1215_4.peg or 1259823.3.646_3.peg | -
Phosphoribosylformylglycinamidine Synthase | ATP + N2-Formyl-N1-(5-phospho-D-ribosyl)glycinamide + L-glutamine + H2O => ADP + 2-(Formamido)-N1-(5-phospho-D-ribosyl)acetamidine + L-glutamate + H+ + phosphate | cytosol | 6.3.5.3 | 1259823.3.582_5_6.peg or 1259823.3.582_5_6.peg | -
phosphoribosylaminoimidazole synthase | ATP + 2-(Formamido)-N1-(5-phospho-D-ribosyl)acetamidine => ADP + 5-amino-1-(5-phospho-D-ribosyl)imidazole + 2 H+ + phosphate | cytosol | 6.3.3.1 | 1259823.3.647_8.peg | -
Phosphoribosylaminoimidazole carboxylase | 5-amino-1-(5-phospho-D-ribosyl)imidazole + ATP + Bicarbonate => 5-amino-1-(5-phospho-D-ribosyl)imidazole-4-carboxylate + ADP + H+ + phosphate | cytosol | 4.1.1.21 | 1259823.3.1859_22.peg or 1259823.3.1860_9.peg | -
phosphoribosylaminoimidazolesuccinocarboxamide synthase | 5-amino-1-(5-phospho-D-ribosyl)imidazole-4-carboxylate + L-aspartate + ATP => (S)-2-[5-Amino-1-(5-phospho-D-ribosyl)imidazole-4-carboxamido]succinate + ADP + H+ + phosphate | cytosol | 6.3.2.6 | 1259823.3.664_10.peg | -
GAR transformylase-T | ATP + Formate + N1-(5-Phospho-D-ribosyl)glycinamide => ADP + N2-Formyl-N1-(5-phospho-D-ribosyl)glycinamide + H+ + phosphate | cytosol | 2.1.2.- | g.25881.CDS.1224 | -
Insosine Kinase | ATP + Inosine => ADP + H+ + IMP | cytosol | 2.7.1.73 | g.25881.CDS.1289 | -

Genes: 1259823.3.peg.2985, 1259823.3.2656_12.peg, 1259823.3.1859_22.peg, 1259823.3.1860_9.peg, 1259823.3.1215_4.peg, 1259823.3.646_3.peg, g.25881.CDS.1224, 1259823.3.754.peg, g.25881.CDS.1289, 1259823.3.2657.peg, 1259823.3.647_8.peg, 1259823.3.664_10.peg, 1259823.3.582_5_6.peg

Subsystem: Purine synthesis